AGORA2 Clostridium bolteae 90B8: Transport, extracellular (part 1 of 2)
Organism: Clostridium bolteae 90B8
174 reactions and 392 genes.

1. 4-aminobenzoic acid transport via proton symport
   4-Aminobenzoate [extracellular space] + H+ [extracellular space] → 4-Aminobenzoate [cytosol] + H+ [cytosol]

2. Acetaldehyde Reversible Transport
   Acetaldehyde [extracellular space] ⇌ Acetaldehyde [cytosol]

3. N-Acetyl-D-glucosamine transport via PEP:Pyr PTS, EC 2.7.1.69
   N-acetyl-D-glucosamine [extracellular space] + Phosphoenolpyruvate [cytosol] → N-acetyl-D-glucosamine 6-phosphate(2-) [cytosol] + Pyruvate [cytosol]
   Genes: unknown gene and HMPREF1097_RS25795 and HMPREF1097_RS25770 and HMPREF1097_RS25770

4. acetate transporter
   Acetate [extracellular space] ⇌ Acetate [cytosol]

5. adenine transport in via proton symport
   Adenine [extracellular space] + H+ [extracellular space] → Adenine [cytosol] + H+ [cytosol]

6. Adenosylcobalamin transport via ABC system
   Adenosylcobalamin [extracellular space] + ATP [cytosol] + H2O [cytosol] → Adenosylcobalamin [cytosol] + ADP [cytosol] + H+ [cytosol] + phosphate [cytosol]
   Genes: 997897.5.660_56.peg or 997897.5.966_54.peg or 997897.5.967_56.peg or 997897.5.968_55.peg

7. L-alanyl-L-aspartate transport via ABC system
   L-alanyl-L-aspartate [extracellular space] + ATP [cytosol] + H2O [cytosol] → ADP [cytosol] + L-alanyl-L-aspartate [cytosol] + H+ [cytosol] + phosphate [cytosol]
   Genes: (HMPREF1097_RS22560 or HMPREF1097_RS01980 or HMPREF1097_RS15395 or HMPREF1097_RS27940 or HMPREF1097_RS03300 or HMPREF1097_RS27040 or HMPREF1097_RS15570 or HMPREF1097_RS12555 or HMPREF1097_RS12385 or HMPREF1097_RS15330 or HMPREF1097_RS28180 or HMPREF1097_RS01890 or HMPREF1097_RS03230) or (HMPREF1097_RS15410 or HMPREF1097_RS12375 or HMPREF1097_RS27050 or HMPREF1097_RS01970) or (HMPREF1097_RS27945 or HMPREF1097_RS07575 or HMPREF1097_RS12550 or HMPREF1097_RS28185 or HMPREF1097_RS06770 or HMPREF1097_RS01895 or HMPREF1097_RS03235 or HMPREF1097_RS01985 or HMPREF1097_RS22565 or HMPREF1097_RS12380 or HMPREF1097_RS15565 or HMPREF1097_RS15390 or HMPREF1097_RS27045 or HMPREF1097_RS03305 or HMPREF1097_RS15325) or (HMPREF1097_RS12535 or HMPREF1097_RS28175 or HMPREF1097_RS03225 or HMPREF1097_RS22585 or HMPREF1097_RS04630 or HMPREF1097_RS15400) or (HMPREF1097_RS19560 or HMPREF1097_RS27935 or HMPREF1097_RS01885 or HMPREF1097_RS03325 or HMPREF1097_RS15560 or HMPREF1097_RS01990 or HMPREF1097_RS27060 or HMPREF1097_RS12390 or HMPREF1097_RS07560 or HMPREF1097_RS15335)

8. L-alanyl-L-glutamine transport via ABC system
   L-alanyl-L-glutamine [extracellular space] + ATP [cytosol] + H2O [cytosol] → ADP [cytosol] + L-alanyl-L-glutamine [cytosol] + H+ [cytosol] + phosphate [cytosol]
   Genes: (HMPREF1097_RS03230 or HMPREF1097_RS01890 or HMPREF1097_RS28180 or HMPREF1097_RS15330 or HMPREF1097_RS12385 or HMPREF1097_RS12555 or HMPREF1097_RS27040 or HMPREF1097_RS27940 or HMPREF1097_RS03300 or HMPREF1097_RS15570 or HMPREF1097_RS22560 or HMPREF1097_RS15395 or HMPREF1097_RS01980) or (HMPREF1097_RS12375 or HMPREF1097_RS15410 or HMPREF1097_RS01970 or HMPREF1097_RS27050) or (HMPREF1097_RS03305 or HMPREF1097_RS15325 or HMPREF1097_RS27045 or HMPREF1097_RS12380 or HMPREF1097_RS15565 or HMPREF1097_RS15390 or HMPREF1097_RS03235 or HMPREF1097_RS22565 or HMPREF1097_RS01985 or HMPREF1097_RS06770 or HMPREF1097_RS28185 or HMPREF1097_RS01895 or HMPREF1097_RS27945 or HMPREF1097_RS07575 or HMPREF1097_RS12550) or (HMPREF1097_RS28175 or HMPREF1097_RS03225 or HMPREF1097_RS12535 or HMPREF1097_RS22585 or HMPREF1097_RS15400 or HMPREF1097_RS04630) or (HMPREF1097_RS19560 or HMPREF1097_RS27935 or HMPREF1097_RS03325 or HMPREF1097_RS01885 or HMPREF1097_RS01990 or HMPREF1097_RS15560 or HMPREF1097_RS07560 or HMPREF1097_RS12390 or HMPREF1097_RS27060 or HMPREF1097_RS15335)

9. L-alanyl-L-glutamate transport via ABC system
   L-alanyl-L-glutamate [extracellular space] + ATP [cytosol] + H2O [cytosol] → ADP [cytosol] + L-alanyl-L-glutamate [cytosol] + H+ [cytosol] + phosphate [cytosol]
   Genes: (HMPREF1097_RS03230 or HMPREF1097_RS15395 or HMPREF1097_RS22560 or HMPREF1097_RS01980 or HMPREF1097_RS15330 or HMPREF1097_RS28180 or HMPREF1097_RS01890 or HMPREF1097_RS15570 or HMPREF1097_RS27940 or HMPREF1097_RS27040 or HMPREF1097_RS03300 or HMPREF1097_RS12555 or HMPREF1097_RS12385) or (HMPREF1097_RS01970 or HMPREF1097_RS27050 or HMPREF1097_RS12375 or HMPREF1097_RS15410) or (HMPREF1097_RS12550 or HMPREF1097_RS07575 or HMPREF1097_RS27945 or HMPREF1097_RS06770 or HMPREF1097_RS28185 or HMPREF1097_RS01895 or HMPREF1097_RS01985 or HMPREF1097_RS22565 or HMPREF1097_RS03235 or HMPREF1097_RS15565 or HMPREF1097_RS15390 or HMPREF1097_RS12380 or HMPREF1097_RS27045 or HMPREF1097_RS15325 or HMPREF1097_RS03305) or (HMPREF1097_RS15400 or HMPREF1097_RS04630 or HMPREF1097_RS22585 or HMPREF1097_RS28175 or HMPREF1097_RS03225 or HMPREF1097_RS12535) or (HMPREF1097_RS15335 or HMPREF1097_RS15560 or HMPREF1097_RS01990 or HMPREF1097_RS12390 or HMPREF1097_RS27060 or HMPREF1097_RS07560 or HMPREF1097_RS27935 or HMPREF1097_RS01885 or HMPREF1097_RS03325 or HMPREF1097_RS19560)

10. L-alanylglycine transport via ABC system
   L-alanylglycine [extracellular space] + ATP [cytosol] + H2O [cytosol] → ADP [cytosol] + L-alanylglycine [cytosol] + H+ [cytosol] + phosphate [cytosol]
   Genes: (HMPREF1097_RS22560 or HMPREF1097_RS01980 or HMPREF1097_RS15395 or HMPREF1097_RS01890 or HMPREF1097_RS28180 or HMPREF1097_RS15330 or HMPREF1097_RS12555 or HMPREF1097_RS12385 or HMPREF1097_RS27040 or HMPREF1097_RS27940 or HMPREF1097_RS15570 or HMPREF1097_RS03300 or HMPREF1097_RS03230) or (HMPREF1097_RS01970 or HMPREF1097_RS27050 or HMPREF1097_RS15410 or HMPREF1097_RS12375) or (HMPREF1097_RS15325 or HMPREF1097_RS03305 or HMPREF1097_RS27045 or HMPREF1097_RS15390 or HMPREF1097_RS15565 or HMPREF1097_RS12380 or HMPREF1097_RS22565 or HMPREF1097_RS01985 or HMPREF1097_RS03235 or HMPREF1097_RS01895 or HMPREF1097_RS28185 or HMPREF1097_RS06770 or HMPREF1097_RS12550 or HMPREF1097_RS07575 or HMPREF1097_RS27945) or (HMPREF1097_RS28175 or HMPREF1097_RS03225 or HMPREF1097_RS12535 or HMPREF1097_RS22585 or HMPREF1097_RS15400 or HMPREF1097_RS04630) or (HMPREF1097_RS19560 or HMPREF1097_RS27935 or HMPREF1097_RS03325 or HMPREF1097_RS01885 or HMPREF1097_RS01990 or HMPREF1097_RS15560 or HMPREF1097_RS07560 or HMPREF1097_RS27060 or HMPREF1097_RS12390 or HMPREF1097_RS15335)

11. L-alanyl-L-histidine transport via ABC system
   L-alanyl-L-histidine [extracellular space] + ATP [cytosol] + H2O [cytosol] → ADP [cytosol] + L-alanyl-L-histidine [cytosol] + H+ [cytosol] + phosphate [cytosol]
   Genes: (HMPREF1097_RS03300 or HMPREF1097_RS27940 or HMPREF1097_RS27040 or HMPREF1097_RS15570 or HMPREF1097_RS12385 or HMPREF1097_RS12555 or HMPREF1097_RS15330 or HMPREF1097_RS28180 or HMPREF1097_RS01890 or HMPREF1097_RS22560 or HMPREF1097_RS01980 or HMPREF1097_RS15395 or HMPREF1097_RS03230) or (HMPREF1097_RS12375 or HMPREF1097_RS15410 or HMPREF1097_RS27050 or HMPREF1097_RS01970) or (HMPREF1097_RS27045 or HMPREF1097_RS12380 or HMPREF1097_RS15390 or HMPREF1097_RS15565 or HMPREF1097_RS03305 or HMPREF1097_RS15325 or HMPREF1097_RS01895 or HMPREF1097_RS28185 or HMPREF1097_RS06770 or HMPREF1097_RS07575 or HMPREF1097_RS27945 or HMPREF1097_RS12550 or HMPREF1097_RS03235 or HMPREF1097_RS01985 or HMPREF1097_RS22565) or (HMPREF1097_RS22585 or HMPREF1097_RS12535 or HMPREF1097_RS28175 or HMPREF1097_RS03225 or HMPREF1097_RS04630 or HMPREF1097_RS15400) or (HMPREF1097_RS27935 or HMPREF1097_RS03325 or HMPREF1097_RS01885 or HMPREF1097_RS19560 or HMPREF1097_RS15335 or HMPREF1097_RS01990 or HMPREF1097_RS15560 or HMPREF1097_RS07560 or HMPREF1097_RS12390 or HMPREF1097_RS27060)

12. L-alanyl-L-leucine transport via ABC system
   L-alanyl-L-leucine [extracellular space] + ATP [cytosol] + H2O [cytosol] → ADP [cytosol] + L-alanyl-L-leucine [cytosol] + H+ [cytosol] + phosphate [cytosol]
   Genes: (HMPREF1097_RS03230 or HMPREF1097_RS15395 or HMPREF1097_RS22560 or HMPREF1097_RS01980 or HMPREF1097_RS12555 or HMPREF1097_RS12385 or HMPREF1097_RS27040 or HMPREF1097_RS27940 or HMPREF1097_RS15570 or HMPREF1097_RS03300 or HMPREF1097_RS28180 or HMPREF1097_RS01890 or HMPREF1097_RS15330) or (HMPREF1097_RS01970 or HMPREF1097_RS27050 or HMPREF1097_RS15410 or HMPREF1097_RS12375) or (HMPREF1097_RS03235 or HMPREF1097_RS22565 or HMPREF1097_RS01985 or HMPREF1097_RS28185 or HMPREF1097_RS06770 or HMPREF1097_RS01895 or HMPREF1097_RS27945 or HMPREF1097_RS07575 or HMPREF1097_RS12550 or HMPREF1097_RS03305 or HMPREF1097_RS15325 or HMPREF1097_RS27045 or HMPREF1097_RS12380 or HMPREF1097_RS15390 or HMPREF1097_RS15565) or (HMPREF1097_RS04630 or HMPREF1097_RS15400 or HMPREF1097_RS28175 or HMPREF1097_RS03225 or HMPREF1097_RS12535 or HMPREF1097_RS22585) or (HMPREF1097_RS15335 or HMPREF1097_RS12390 or HMPREF1097_RS27060 or HMPREF1097_RS07560 or HMPREF1097_RS15560 or HMPREF1097_RS01990 or HMPREF1097_RS01885 or HMPREF1097_RS03325 or HMPREF1097_RS27935 or HMPREF1097_RS19560)

13. L-alanyl-L-threonine transport via ABC system
   L-alanyl-L-threonine [extracellular space] + ATP [cytosol] + H2O [cytosol] → ADP [cytosol] + L-alanyl-L-threonine [cytosol] + H+ [cytosol] + phosphate [cytosol]
   Genes: (HMPREF1097_RS28180 or HMPREF1097_RS01890 or HMPREF1097_RS15330 or HMPREF1097_RS12555 or HMPREF1097_RS12385 or HMPREF1097_RS27040 or HMPREF1097_RS27940 or HMPREF1097_RS03300 or HMPREF1097_RS15570 or HMPREF1097_RS22560 or HMPREF1097_RS15395 or HMPREF1097_RS01980 or HMPREF1097_RS03230) or (HMPREF1097_RS27050 or HMPREF1097_RS01970 or HMPREF1097_RS15410 or HMPREF1097_RS12375) or (HMPREF1097_RS03305 or HMPREF1097_RS15325 or HMPREF1097_RS27045 or HMPREF1097_RS12380 or HMPREF1097_RS15390 or HMPREF1097_RS15565 or HMPREF1097_RS03235 or HMPREF1097_RS22565 or HMPREF1097_RS01985 or HMPREF1097_RS28185 or HMPREF1097_RS01895 or HMPREF1097_RS06770 or HMPREF1097_RS07575 or HMPREF1097_RS27945 or HMPREF1097_RS12550) or (HMPREF1097_RS22585 or HMPREF1097_RS03225 or HMPREF1097_RS28175 or HMPREF1097_RS12535 or HMPREF1097_RS15400 or HMPREF1097_RS04630) or (HMPREF1097_RS19560 or HMPREF1097_RS27935 or HMPREF1097_RS03325 or HMPREF1097_RS01885 or HMPREF1097_RS01990 or HMPREF1097_RS15560 or HMPREF1097_RS07560 or HMPREF1097_RS27060 or HMPREF1097_RS12390 or HMPREF1097_RS15335)

14. L-Alanine Reversible Transport via Proton Symport
   L-alanine [extracellular space] + H+ [extracellular space] ⇌ L-alanine [cytosol] + H+ [cytosol]

15. Allatoin transport in via proton symport
   Allantoin [extracellular space] + H+ [extracellular space] ⇌ Allantoin [cytosol] + H+ [cytosol]
   Genes: HMPREF1097_RS08580 or HMPREF1097_RS25910 or HMPREF1097_RS25900

16. arbutin transport via PEP:Pyr PTS
   Arbutin [extracellular space] + Phosphoenolpyruvate [cytosol] → Arbutin 6-phosphate [cytosol] + Pyruvate [cytosol]
   Genes: (HMPREF1097_RS25780 or HMPREF1097_RS09050) and unknown gene and (HMPREF1097_RS09050 or HMPREF1097_RS25780) and HMPREF1097_RS25795 and (HMPREF1097_RS25780 or HMPREF1097_RS09050)

17. L-arabinose transport via ABC system, EC 3.6.3.17
   L-arabinose [extracellular space] + ATP [cytosol] + H2O [cytosol] → ADP [cytosol] + L-arabinose [cytosol] + H+ [cytosol] + phosphate [cytosol]
   Genes: (unknown gene and (HMPREF1097_RS12930 or HMPREF1097_RS12085 or HMPREF1097_RS01160 or HMPREF1097_RS00685) and (HMPREF1097_RS12925 or HMPREF1097_RS11950)) or (HMPREF1097_RS02755 or HMPREF1097_RS28140) or (HMPREF1097_RS04030 or HMPREF1097_RS17340) or (HMPREF1097_RS04025 or HMPREF1097_RS17345) or (unknown gene and HMPREF1097_RS04430 and unknown gene) or (HMPREF1097_RS17350 or HMPREF1097_RS04020)

18. arsenobetaine transport in via proton symport
   Arsenobetaine [extracellular space] + H+ [extracellular space] ⇌ Arsenobetaine [cytosol] + H+ [cytosol]
   Genes: HMPREF1097_RS21720 or HMPREF1097_RS01350

19. L-asparagine reversible transport via proton symport
   L-asparagine [extracellular space] + H+ [extracellular space] ⇌ L-asparagine [cytosol] + H+ [cytosol]

20. L-aspartate reversible transport via proton symport
   L-aspartate [extracellular space] + H+ [extracellular space] ⇌ L-aspartate [cytosol] + H+ [cytosol]

21. Transport of (R)-3-hydroxybutanoate [extraorganism-cytosol](passive)
   (R)-3-hydroxybutyrate [extracellular space] ⇌ (R)-3-hydroxybutyrate [cytosol]
   Genes: HMPREF1097_RS09525 or HMPREF1097_RS21460

22. Biotin transport via ABC system
   ATP [cytosol] + Biotin [extracellular space] + H2O [cytosol] → ADP [cytosol] + Biotin [cytosol] + H+ [cytosol] + phosphate [cytosol]
   Genes: 997897.5.3002_16.peg or 997897.5.6236_16.peg

23. butanesulfonate transport via ABC system
   ATP [cytosol] + butanesulfonate [extracellular space] + H2O [cytosol] → ADP [cytosol] + butanesulfonate [cytosol] + H+ [cytosol] + phosphate [cytosol]
   Genes: HMPREF1097_RS04645 and unknown genes

24. Calcium transport via proton antiport, irreversible
   calcium(2+) [extracellular space] + H+ [cytosol] → calcium(2+) [cytosol] + H+ [extracellular space]

25. Cob(1)alamin transport via ABC system, EC 3.6.3.33
   ATP [cytosol] + Cob(I)alamin [extracellular space] + H2O [cytosol] → ADP [cytosol] + Cob(I)alamin [cytosol] + H+ [cytosol] + phosphate [cytosol]
   Genes: (HMPREF1097_RS03130 or HMPREF1097_RS09480) and HMPREF1097_RS09470 and (HMPREF1097_RS09475 or HMPREF1097_RS03125 or HMPREF1097_RS09915) and unknown gene

26. Cob(II)alamin transport via ABC system
   ATP [cytosol] + Cob(II)alamin [extracellular space] + H2O [cytosol] → ADP [cytosol] + Cob(II)alamin [cytosol] + H+ [cytosol] + phosphate [cytosol]
   Genes: HMPREF1097_RS09470 and (HMPREF1097_RS09480 or HMPREF1097_RS03130) and (HMPREF1097_RS09475 or HMPREF1097_RS03125 or HMPREF1097_RS09915)

27. cadmium transport out via ABC system, EC 3.6.3.3, 3.6.3.46
   ATP [cytosol] + Cadmium [cytosol] + H2O [cytosol] → ADP [cytosol] + Cadmium [extracellular space] + H+ [cytosol] + phosphate [cytosol]
   Genes: HMPREF1097_RS08210 or HMPREF1097_RS04265 or HMPREF1097_RS30175 or HMPREF1097_RS22790

28. cellobiose transport via PEPPyr PTS
   cellobiose [extracellular space] + Phosphoenolpyruvate [cytosol] → 6-Phospho-beta-D-glucosyl-(1,4)-D-glucose [cytosol] + Pyruvate [cytosol]
   Genes: ((HMPREF1097_RS29470 or HMPREF1097_RS23840 or HMPREF1097_RS15090) and (HMPREF1097_RS23850 or HMPREF1097_RS23855 or HMPREF1097_RS15100 or HMPREF1097_RS15110)) or HMPREF1097_RS23845

29. L-cysteinylglycine transport via ABC system
   ATP [cytosol] + L-cysteinylglycine [extracellular space] + H2O [cytosol] → ADP [cytosol] + L-cysteinylglycine [cytosol] + H+ [cytosol] + phosphate [cytosol]
   Genes: (HMPREF1097_RS03230 or HMPREF1097_RS22560 or HMPREF1097_RS15395 or HMPREF1097_RS01980 or HMPREF1097_RS03300 or HMPREF1097_RS27940 or HMPREF1097_RS27040 or HMPREF1097_RS15570 or HMPREF1097_RS12555 or HMPREF1097_RS12385 or HMPREF1097_RS15330 or HMPREF1097_RS01890 or HMPREF1097_RS28180) or (HMPREF1097_RS27050 or HMPREF1097_RS01970 or HMPREF1097_RS15410 or HMPREF1097_RS12375) or (HMPREF1097_RS12380 or HMPREF1097_RS15565 or HMPREF1097_RS15390 or HMPREF1097_RS27045 or HMPREF1097_RS03305 or HMPREF1097_RS15325 or HMPREF1097_RS07575 or HMPREF1097_RS27945 or HMPREF1097_RS12550 or HMPREF1097_RS28185 or HMPREF1097_RS01895 or HMPREF1097_RS06770 or HMPREF1097_RS03235 or HMPREF1097_RS22565 or HMPREF1097_RS01985) or (HMPREF1097_RS03225 or HMPREF1097_RS28175 or HMPREF1097_RS12535 or HMPREF1097_RS22585 or HMPREF1097_RS15400 or HMPREF1097_RS04630) or (HMPREF1097_RS15335 or HMPREF1097_RS01990 or HMPREF1097_RS15560 or HMPREF1097_RS07560 or HMPREF1097_RS12390 or HMPREF1097_RS27060 or HMPREF1097_RS27935 or HMPREF1097_RS03325 or HMPREF1097_RS01885 or HMPREF1097_RS19560)

30. citrate transport in via proton symport
   Citrate [extracellular space] + H+ [extracellular space] → Citrate [cytosol] + H+ [cytosol]
   Genes: WP_002572536.1 or WP_002568154.1 or WP_002572279.1

31. CO2 Transporter via Diffusion
   CO2 [extracellular space] ⇌ CO2 [cytosol]

32. cobalt transport in/out via permease (no H+)
   Co2+ [cytosol] ⇌ Co2+ [extracellular space]
   Genes: HMPREF1097_RS12750 or HMPREF1097_RS15425

33. chromate transport out via proton antiport
   chromate [cytosol] + H+ [extracellular space] ⇌ chromate [extracellular space] + H+ [cytosol]
   Genes: HMPREF1097_RS01560

34. cytosine transport in via proton symport
   cytosine [extracellular space] + H+ [extracellular space] → cytosine [cytosol] + H+ [cytosol]
   Genes: HMPREF1097_RS08580 or HMPREF1097_RS25910 or HMPREF1097_RS25900

35. L-cysteine reversible transport via proton symport
   L-cysteine [extracellular space] + H+ [extracellular space] ⇌ L-cysteine [cytosol] + H+ [cytosol]

36. 2-dehydro-3-deoxy-D-gluconate transport via proton symport, reversible
   2-Dehydro-3-deoxy-D-gluconate [extracellular space] + H+ [extracellular space] ⇌ 2-Dehydro-3-deoxy-D-gluconate [cytosol] + H+ [cytosol]
   Genes: HMPREF1097_RS12650 or HMPREF1097_RS12345

37. Dextrin uptake via ABC transporter
   ATP [cytosol] + Dextrin [extracellular space] + H2O [cytosol] → ADP [cytosol] + Dextrin [cytosol] + H+ [cytosol] + phosphate [cytosol]

38. Gemcitabine (2,2-difluorodeoxycytidine) Purine nucleoside ABC transporter
   ATP [cytosol] + Gemcitabine [extracellular space] + H2O [cytosol] → ADP [cytosol] + Gemcitabine [cytosol] + H+ [cytosol] + phosphate [cytosol]

39. 2,2-Difluorodeoxyuridine export
   2,2-Difluorodeoxyuridine [cytosol] → 2,2-Difluorodeoxyuridine [extracellular space]

40. Deoxyribose transport via ABC system
   ATP [cytosol] + 2-deoxy-D-ribose [extracellular space] + H2O [cytosol] → ADP [cytosol] + 2-deoxy-D-ribose [cytosol] + H+ [cytosol] + phosphate [cytosol]
   Genes: (HMPREF1097_RS27575 or HMPREF1097_RS02410) and (HMPREF1097_RS13915 or HMPREF1097_RS23420 or HMPREF1097_RS27565 or HMPREF1097_RS22910 or HMPREF1097_RS21960 or HMPREF1097_RS14260 or HMPREF1097_RS10865 or HMPREF1097_RS12890 or HMPREF1097_RS16025 or HMPREF1097_RS17335 or HMPREF1097_RS10040 or HMPREF1097_RS13775 or HMPREF1097_RS02400 or HMPREF1097_RS10870 or HMPREF1097_RS21675 or HMPREF1097_RS26930 or HMPREF1097_RS10950 or HMPREF1097_RS01385 or HMPREF1097_RS17750) and (HMPREF1097_RS14255 or HMPREF1097_RS08135 or HMPREF1097_RS23425 or HMPREF1097_RS07765 or HMPREF1097_RS02405 or HMPREF1097_RS21965 or HMPREF1097_RS03915 or HMPREF1097_RS21250 or HMPREF1097_RS25070 or HMPREF1097_RS12885 or HMPREF1097_RS26935 or HMPREF1097_RS01390 or HMPREF1097_RS13910 or HMPREF1097_RS27570 or HMPREF1097_RS08440 or HMPREF1097_RS13770 or HMPREF1097_RS10045 or HMPREF1097_RS16020 or HMPREF1097_RS10955 or HMPREF1097_RS01095 or HMPREF1097_RS10875 or HMPREF1097_RS20915 or HMPREF1097_RS21680 or HMPREF1097_RS17740) and (HMPREF1097_RS21255 or HMPREF1097_RS10880 or HMPREF1097_RS16030 or HMPREF1097_RS21955 or HMPREF1097_RS16015 or HMPREF1097_RS27560 or HMPREF1097_RS13905 or HMPREF1097_RS02395)

41. ethanesulfonate transport via ABC system
   ATP [cytosol] + ethanesulfonate [extracellular space] + H2O [cytosol] → ADP [cytosol] + ethanesulfonate [cytosol] + H+ [cytosol] + phosphate [cytosol]
   Genes: unknown genes and HMPREF1097_RS04645

42. ethanol reversible transport via proton symport
   Ethanol [extracellular space] + H+ [extracellular space] ⇌ Ethanol [cytosol] + H+ [cytosol]

43. iron (II) transport via ABC system
   ATP [cytosol] + Fe2+ [extracellular space] + H2O [cytosol] → ADP [cytosol] + Fe2+ [cytosol] + H+ [cytosol] + phosphate [cytosol]
   Genes: HMPREF1097_RS28090 or HMPREF1097_RS14320 or HMPREF1097_RS04275 or WP_002566973.1 or WP_002571920.1 or WP_002565569.1

44. iron (III) transport via ABC system, EC 3.6.3.30
   ATP [cytosol] + Fe3+ [extracellular space] + H2O [cytosol] → ADP [cytosol] + Fe3+ [cytosol] + H+ [cytosol] + phosphate [cytosol]

45. iron (III) dicitrate transport via ABC system
   ATP [cytosol] + 2 Citrate [extracellular space] + Fe3+ [extracellular space] + H2O [cytosol] → ADP [cytosol] + 2 Citrate [cytosol] + Fe3+ [cytosol] + H+ [cytosol] + phosphate [cytosol]
   Genes: HMPREF1097_RS03120

46. formate transport in via proton symport
   Formate [extracellular space] + H+ [extracellular space] ⇌ Formate [cytosol] + H+ [cytosol]
   Genes: HMPREF1097_RS06690

47. D-fructose transport via PEP:Pyr PTS
   D-Fructose [extracellular space] + Phosphoenolpyruvate [cytosol] → D-Fructose 1-phosphate [cytosol] + Pyruvate [cytosol]
   Genes: unknown gene and HMPREF1097_RS25795 and (HMPREF1097_RS14050 or HMPREF1097_RS08875) and (HMPREF1097_RS14050 or HMPREF1097_RS02660 or HMPREF1097_RS08875) and (HMPREF1097_RS14050 or HMPREF1097_RS08875)

48. fumarate reversible transport via symport
   Fumarate [extracellular space] + H+ [extracellular space] ⇌ Fumarate [cytosol] + H+ [cytosol]
   Genes: HMPREF1097_RS13410 or HMPREF1097_RS16870 or HMPREF1097_RS16385 or HMPREF1097_RS16415 or HMPREF1097_RS19740 or HMPREF1097_RS03095 or HMPREF1097_RS01725 or HMPREF1097_RS19855 or HMPREF1097_RS22475 or HMPREF1097_RS22455 or HMPREF1097_RS10920 or HMPREF1097_RS14455 or HMPREF1097_RS23195 or HMPREF1097_RS12110 or HMPREF1097_RS27710 or HMPREF1097_RS15910 or HMPREF1097_RS15055 or HMPREF1097_RS05050 or HMPREF1097_RS16400 or HMPREF1097_RS16255 or HMPREF1097_RS02135 or HMPREF1097_RS05280 or HMPREF1097_RS14680 or HMPREF1097_RS23290 or HMPREF1097_RS23130

49. Galactitol transport via PEP:Pyr PTS
   galactitol [extracellular space] + Phosphoenolpyruvate [cytosol] → Galactitol 1-phosphate [cytosol] + Pyruvate [cytosol]
   Genes: (HMPREF1097_RS15460 or HMPREF1097_RS11060 or HMPREF1097_RS23540) and (HMPREF1097_RS23545 or HMPREF1097_RS15455 or HMPREF1097_RS11065) and HMPREF1097_RS25795 and unknown gene and HMPREF1097_RS23550

50. D-galactose transport via ABC system, EC 3.6.3.17
   ATP [cytosol] + D-Galactose [extracellular space] + H2O [cytosol] → ADP [cytosol] + D-Galactose [cytosol] + H+ [cytosol] + phosphate [cytosol]
   Genes: (HMPREF1097_RS24435 or HMPREF1097_RS26595) and (HMPREF1097_RS24440 or HMPREF1097_RS26600) and (HMPREF1097_RS24445 or HMPREF1097_RS26610)

51. Galactose Transport (Uniport)
   D-Galactose [extracellular space] ⇌ D-Galactose [cytosol]

52. D-glucosamine transport via PEP:Pyr PTS
   D-Glucosamine [extracellular space] + Phosphoenolpyruvate [cytosol] → D-Glucosamine 6-phosphate [cytosol] + Pyruvate [cytosol]
   Genes: unknown gene and HMPREF1097_RS25795

53. D-glucose transport via ABC system, EC 3.6.3.17
   ATP [cytosol] + D-glucose [extracellular space] + H2O [cytosol] → ADP [cytosol] + D-glucose [cytosol] + H+ [cytosol] + phosphate [cytosol]
   Genes: ((HMPREF1097_RS11950 or HMPREF1097_RS12925) and (HMPREF1097_RS12930 or HMPREF1097_RS12085 or HMPREF1097_RS01160 or HMPREF1097_RS00685) and unknown gene) or (HMPREF1097_RS28140 or HMPREF1097_RS02755)

54. D-glucose transport via PEP:Pyr PTS
   D-glucose [extracellular space] + Phosphoenolpyruvate [cytosol] → D-Glucose 6-phosphate [cytosol] + Pyruvate [cytosol]
   Genes: unknown genes and HMPREF1097_RS25795) or (HMPREF1097_RS13880 and HMPREF1097_RS13880)

55. L-glutamate transport via ABC system, EC 3.6.3.21
   ATP [cytosol] + L-glutamate [extracellular space] + H2O [cytosol] → ADP [cytosol] + L-glutamate [cytosol] + H+ [cytosol] + phosphate [cytosol]
   Genes: HMPREF1097_RS15245

56. L-glutamate transport via proton symport, reversible
   L-glutamate [extracellular space] + H+ [extracellular space] ⇌ L-glutamate [cytosol] + H+ [cytosol]
   Genes: HMPREF1097_RS08620 or HMPREF1097_RS12590 or HMPREF1097_RS19870

57. Glycyl-L-asparagine transport via ABC system
   ATP [cytosol] + Glycyl-L-asparagine [extracellular space] + H2O [cytosol] → ADP [cytosol] + Glycyl-L-asparagine [cytosol] + H+ [cytosol] + phosphate [cytosol]
   Genes: (HMPREF1097_RS22560 or HMPREF1097_RS15395 or HMPREF1097_RS01980 or HMPREF1097_RS28180 or HMPREF1097_RS01890 or HMPREF1097_RS15330 or HMPREF1097_RS12385 or HMPREF1097_RS12555 or HMPREF1097_RS27040 or HMPREF1097_RS27940 or HMPREF1097_RS15570 or HMPREF1097_RS03300 or HMPREF1097_RS03230) or (HMPREF1097_RS27050 or HMPREF1097_RS01970 or HMPREF1097_RS15410 or HMPREF1097_RS12375) or (HMPREF1097_RS27045 or HMPREF1097_RS15390 or HMPREF1097_RS15565 or HMPREF1097_RS12380 or HMPREF1097_RS15325 or HMPREF1097_RS03305 or HMPREF1097_RS28185 or HMPREF1097_RS06770 or HMPREF1097_RS01895 or HMPREF1097_RS12550 or HMPREF1097_RS27945 or HMPREF1097_RS07575 or HMPREF1097_RS01985 or HMPREF1097_RS22565 or HMPREF1097_RS03235) or (HMPREF1097_RS22585 or HMPREF1097_RS28175 or HMPREF1097_RS12535 or HMPREF1097_RS03225 or HMPREF1097_RS15400 or HMPREF1097_RS04630) or (HMPREF1097_RS27935 or HMPREF1097_RS01885 or HMPREF1097_RS03325 or HMPREF1097_RS19560 or HMPREF1097_RS15335 or HMPREF1097_RS15560 or HMPREF1097_RS01990 or HMPREF1097_RS27060 or HMPREF1097_RS12390 or HMPREF1097_RS07560)

58. Glycyl-L-aspartate transport via ABC system
   ATP [cytosol] + Glycyl-L-aspartate [extracellular space] + H2O [cytosol] → ADP [cytosol] + Glycyl-L-aspartate [cytosol] + H+ [cytosol] + phosphate [cytosol]
   Genes: (HMPREF1097_RS22560 or HMPREF1097_RS01980 or HMPREF1097_RS15395 or HMPREF1097_RS28180 or HMPREF1097_RS01890 or HMPREF1097_RS15330 or HMPREF1097_RS12555 or HMPREF1097_RS12385 or HMPREF1097_RS27040 or HMPREF1097_RS27940 or HMPREF1097_RS03300 or HMPREF1097_RS15570 or HMPREF1097_RS03230) or (HMPREF1097_RS01970 or HMPREF1097_RS27050 or HMPREF1097_RS12375 or HMPREF1097_RS15410) or (HMPREF1097_RS01985 or HMPREF1097_RS22565 or HMPREF1097_RS03235 or HMPREF1097_RS12550 or HMPREF1097_RS07575 or HMPREF1097_RS27945 or HMPREF1097_RS01895 or HMPREF1097_RS28185 or HMPREF1097_RS06770 or HMPREF1097_RS15325 or HMPREF1097_RS03305 or HMPREF1097_RS15565 or HMPREF1097_RS15390 or HMPREF1097_RS12380 or HMPREF1097_RS27045) or (HMPREF1097_RS04630 or HMPREF1097_RS15400 or HMPREF1097_RS22585 or HMPREF1097_RS03225 or HMPREF1097_RS28175 or HMPREF1097_RS12535) or (HMPREF1097_RS19560 or HMPREF1097_RS01885 or HMPREF1097_RS03325 or HMPREF1097_RS27935 or HMPREF1097_RS27060 or HMPREF1097_RS12390 or HMPREF1097_RS07560 or HMPREF1097_RS15560 or HMPREF1097_RS01990 or HMPREF1097_RS15335)

59. Glycine betaine transport via proton symport, reversible
   glycine betaine [extracellular space] + H+ [extracellular space] ⇌ glycine betaine [cytosol] + H+ [cytosol]
   Genes: HMPREF1097_RS21720 or HMPREF1097_RS01350

60. sn-Glycerol 3-phosphate transport via ABC system, EC 3.6.3.20
   ATP [cytosol] + Glycerol 3-phosphate [extracellular space] + H2O [cytosol] → ADP [cytosol] + Glycerol 3-phosphate [cytosol] + H+ [cytosol] + phosphate [cytosol]
   Genes: (HMPREF1097_RS22840 or HMPREF1097_RS19640 or HMPREF1097_RS12080 or HMPREF1097_RS02740 or HMPREF1097_RS21035 or HMPREF1097_RS04440 or HMPREF1097_RS01165 or HMPREF1097_RS00710 or HMPREF1097_RS06225) or HMPREF1097_RS02745 or HMPREF1097_RS02750

61. Gly-Cys ABC transporter
   ATP [cytosol] + Gly-Cys [extracellular space] + H2O [cytosol] → ADP [cytosol] + Gly-Cys [cytosol] + H+ [cytosol] + phosphate [cytosol]
   Genes: (HMPREF1097_RS03230 or HMPREF1097_RS15395 or HMPREF1097_RS22560 or HMPREF1097_RS01980 or HMPREF1097_RS12385 or HMPREF1097_RS12555 or HMPREF1097_RS27940 or HMPREF1097_RS27040 or HMPREF1097_RS15570 or HMPREF1097_RS03300 or HMPREF1097_RS01890 or HMPREF1097_RS28180 or HMPREF1097_RS15330) or (HMPREF1097_RS15410 or HMPREF1097_RS12375 or HMPREF1097_RS01970 or HMPREF1097_RS27050) or (HMPREF1097_RS12550 or HMPREF1097_RS07575 or HMPREF1097_RS27945 or HMPREF1097_RS28185 or HMPREF1097_RS06770 or HMPREF1097_RS01895 or HMPREF1097_RS22565 or HMPREF1097_RS01985 or HMPREF1097_RS03235 or HMPREF1097_RS15390 or HMPREF1097_RS15565 or HMPREF1097_RS12380 or HMPREF1097_RS27045 or HMPREF1097_RS15325 or HMPREF1097_RS03305) or (HMPREF1097_RS22585 or HMPREF1097_RS12535 or HMPREF1097_RS28175 or HMPREF1097_RS03225 or HMPREF1097_RS15400 or HMPREF1097_RS04630) or (HMPREF1097_RS03325 or HMPREF1097_RS01885 or HMPREF1097_RS27935 or HMPREF1097_RS19560 or HMPREF1097_RS15335 or HMPREF1097_RS07560 or HMPREF1097_RS12390 or HMPREF1097_RS27060 or HMPREF1097_RS01990 or HMPREF1097_RS15560)

62. Glycerol Transport via Channel
   Glycerol [cytosol] ⇌ Glycerol [extracellular space]
   Genes: HMPREF1097_RS08945

63. Glycyl-L-glutamine transport via ABC system
   ATP [cytosol] + Glycyl-L-glutamine [extracellular space] + H2O [cytosol] → ADP [cytosol] + Glycyl-L-glutamine [cytosol] + H+ [cytosol] + phosphate [cytosol]
   Genes: (HMPREF1097_RS22560 or HMPREF1097_RS15395 or HMPREF1097_RS01980 or HMPREF1097_RS15330 or HMPREF1097_RS01890 or HMPREF1097_RS28180 or HMPREF1097_RS27940 or HMPREF1097_RS03300 or HMPREF1097_RS27040 or HMPREF1097_RS15570 or HMPREF1097_RS12385 or HMPREF1097_RS12555 or HMPREF1097_RS03230) or (HMPREF1097_RS15410 or HMPREF1097_RS12375 or HMPREF1097_RS01970 or HMPREF1097_RS27050) or (HMPREF1097_RS22565 or HMPREF1097_RS01985 or HMPREF1097_RS03235 or HMPREF1097_RS28185 or HMPREF1097_RS06770 or HMPREF1097_RS01895 or HMPREF1097_RS12550 or HMPREF1097_RS07575 or HMPREF1097_RS27945 or HMPREF1097_RS15325 or HMPREF1097_RS03305 or HMPREF1097_RS27045 or HMPREF1097_RS15390 or HMPREF1097_RS15565 or HMPREF1097_RS12380) or (HMPREF1097_RS22585 or HMPREF1097_RS28175 or HMPREF1097_RS03225 or HMPREF1097_RS12535 or HMPREF1097_RS04630 or HMPREF1097_RS15400) or (HMPREF1097_RS19560 or HMPREF1097_RS27935 or HMPREF1097_RS01885 or HMPREF1097_RS03325 or HMPREF1097_RS15560 or HMPREF1097_RS01990 or HMPREF1097_RS27060 or HMPREF1097_RS12390 or HMPREF1097_RS07560 or HMPREF1097_RS15335)

64. Glycyl-L-glutamate transport via ABC system
   ATP [cytosol] + Glycyl-L-glutamate [extracellular space] + H2O [cytosol] → ADP [cytosol] + Glycyl-L-glutamate [cytosol] + H+ [cytosol] + phosphate [cytosol]
   Genes: (HMPREF1097_RS22560 or HMPREF1097_RS01980 or HMPREF1097_RS15395 or HMPREF1097_RS03300 or HMPREF1097_RS27940 or HMPREF1097_RS27040 or HMPREF1097_RS15570 or HMPREF1097_RS12385 or HMPREF1097_RS12555 or HMPREF1097_RS15330 or HMPREF1097_RS01890 or HMPREF1097_RS28180 or HMPREF1097_RS03230) or (HMPREF1097_RS27050 or HMPREF1097_RS01970 or HMPREF1097_RS12375 or HMPREF1097_RS15410) or (HMPREF1097_RS27045 or HMPREF1097_RS15390 or HMPREF1097_RS15565 or HMPREF1097_RS12380 or HMPREF1097_RS15325 or HMPREF1097_RS03305 or HMPREF1097_RS28185 or HMPREF1097_RS01895 or HMPREF1097_RS06770 or HMPREF1097_RS12550 or HMPREF1097_RS07575 or HMPREF1097_RS27945 or HMPREF1097_RS22565 or HMPREF1097_RS01985 or HMPREF1097_RS03235) or (HMPREF1097_RS03225 or HMPREF1097_RS28175 or HMPREF1097_RS12535 or HMPREF1097_RS22585 or HMPREF1097_RS15400 or HMPREF1097_RS04630) or (HMPREF1097_RS07560 or HMPREF1097_RS12390 or HMPREF1097_RS27060 or HMPREF1097_RS01990 or HMPREF1097_RS15560 or HMPREF1097_RS15335 or HMPREF1097_RS19560 or HMPREF1097_RS03325 or HMPREF1097_RS01885 or HMPREF1097_RS27935)

65. Transport of Glycylleucine by the Apical Pept1 Amino Acid Transporters
   Glycylleucine [extracellular space] + H+ [extracellular space] → Glycylleucine [cytosol] + H+ [cytosol]
   Genes: (HMPREF1097_RS03230 or HMPREF1097_RS12555 or HMPREF1097_RS12385 or HMPREF1097_RS27940 or HMPREF1097_RS15570 or HMPREF1097_RS27040 or HMPREF1097_RS03300 or HMPREF1097_RS28180 or HMPREF1097_RS01890 or HMPREF1097_RS15330 or HMPREF1097_RS15395 or HMPREF1097_RS22560 or HMPREF1097_RS01980) or (HMPREF1097_RS15410 or HMPREF1097_RS12375 or HMPREF1097_RS01970 or HMPREF1097_RS27050) or (HMPREF1097_RS15325 or HMPREF1097_RS03305 or HMPREF1097_RS15565 or HMPREF1097_RS15390 or HMPREF1097_RS12380 or HMPREF1097_RS27045 or HMPREF1097_RS22565 or HMPREF1097_RS01985 or HMPREF1097_RS03235 or HMPREF1097_RS12550 or HMPREF1097_RS07575 or HMPREF1097_RS27945 or HMPREF1097_RS28185 or HMPREF1097_RS06770 or HMPREF1097_RS01895) or (HMPREF1097_RS04630 or HMPREF1097_RS15400 or HMPREF1097_RS22585 or HMPREF1097_RS28175 or HMPREF1097_RS03225 or HMPREF1097_RS12535) or (HMPREF1097_RS15560 or HMPREF1097_RS01990 or HMPREF1097_RS12390 or HMPREF1097_RS27060 or HMPREF1097_RS07560 or HMPREF1097_RS15335 or HMPREF1097_RS19560 or HMPREF1097_RS27935 or HMPREF1097_RS01885 or HMPREF1097_RS03325)

66. Glycyl-L-methionine transport via ABC system
   ATP [cytosol] + Glycyl-L-methionine [extracellular space] + H2O [cytosol] → ADP [cytosol] + Glycyl-L-methionine [cytosol] + H+ [cytosol] + phosphate [cytosol]
   Genes: (HMPREF1097_RS22560 or HMPREF1097_RS01980 or HMPREF1097_RS15395 or HMPREF1097_RS01890 or HMPREF1097_RS28180 or HMPREF1097_RS15330 or HMPREF1097_RS12385 or HMPREF1097_RS12555 or HMPREF1097_RS15570 or HMPREF1097_RS27940 or HMPREF1097_RS27040 or HMPREF1097_RS03300 or HMPREF1097_RS03230) or (HMPREF1097_RS01970 or HMPREF1097_RS27050 or HMPREF1097_RS12375 or HMPREF1097_RS15410) or (HMPREF1097_RS28185 or HMPREF1097_RS01895 or HMPREF1097_RS06770 or HMPREF1097_RS07575 or HMPREF1097_RS27945 or HMPREF1097_RS12550 or HMPREF1097_RS03235 or HMPREF1097_RS01985 or HMPREF1097_RS22565 or HMPREF1097_RS27045 or HMPREF1097_RS12380 or HMPREF1097_RS15390 or HMPREF1097_RS15565 or HMPREF1097_RS03305 or HMPREF1097_RS15325) or (HMPREF1097_RS15400 or HMPREF1097_RS04630 or HMPREF1097_RS22585 or HMPREF1097_RS12535 or HMPREF1097_RS28175 or HMPREF1097_RS03225) or (HMPREF1097_RS19560 or HMPREF1097_RS01885 or HMPREF1097_RS03325 or HMPREF1097_RS27935 or HMPREF1097_RS12390 or HMPREF1097_RS27060 or HMPREF1097_RS07560 or HMPREF1097_RS15560 or HMPREF1097_RS01990 or HMPREF1097_RS15335)

67. Glycyl-L-phenylalanine transport via ABC system
   ATP [cytosol] + Glycylphenylalanine [extracellular space] + H2O [cytosol] → ADP [cytosol] + Glycylphenylalanine [cytosol] + H+ [cytosol] + phosphate [cytosol]
   Genes: (HMPREF1097_RS03230 or HMPREF1097_RS22560 or HMPREF1097_RS15395 or HMPREF1097_RS01980 or HMPREF1097_RS27940 or HMPREF1097_RS27040 or HMPREF1097_RS15570 or HMPREF1097_RS03300 or HMPREF1097_RS12385 or HMPREF1097_RS12555 or HMPREF1097_RS15330 or HMPREF1097_RS28180 or HMPREF1097_RS01890) or (HMPREF1097_RS27050 or HMPREF1097_RS01970 or HMPREF1097_RS12375 or HMPREF1097_RS15410) or (HMPREF1097_RS15325 or HMPREF1097_RS03305 or HMPREF1097_RS15565 or HMPREF1097_RS15390 or HMPREF1097_RS12380 or HMPREF1097_RS27045 or HMPREF1097_RS01985 or HMPREF1097_RS22565 or HMPREF1097_RS03235 or HMPREF1097_RS12550 or HMPREF1097_RS07575 or HMPREF1097_RS27945 or HMPREF1097_RS28185 or HMPREF1097_RS06770 or HMPREF1097_RS01895) or (HMPREF1097_RS15400 or HMPREF1097_RS04630 or HMPREF1097_RS28175 or HMPREF1097_RS03225 or HMPREF1097_RS12535 or HMPREF1097_RS22585) or (HMPREF1097_RS12390 or HMPREF1097_RS27060 or HMPREF1097_RS07560 or HMPREF1097_RS15560 or HMPREF1097_RS01990 or HMPREF1097_RS15335 or HMPREF1097_RS19560 or HMPREF1097_RS01885 or HMPREF1097_RS03325 or HMPREF1097_RS27935)